Glycine, serine, alanine, and threonine metabolism in Vibrio natriegens
Subsystem of Vibrio-natriegens-CCUG16371-LB-M9 (27410/27410-2020-group-project-group-7_vibrio-natriegens), a genome-scale metabolic model of Vibrio natriegens. It holds 3 reactions and 3 genes.
The model file names no subsystems; reactions are grouped by the subsystem or pathway that their identifiers have in BiGG, VMH, KEGG or MetaCyc, so a group may be only a fragment of its pathway.

1. Glycine C acetyltransferase  irreversible (GLYATi), EC 2.3.1.37
   L-2-Amino-3-oxobutanoate + CoA -> Acetyl-CoA + Glycine  (cytosol)
   Genes: WP_020333441.1

2. L-allo-Threonine Aldolase (THRA2i), EC 4.1.2.5
   L-Allo-threonine -> Acetaldehyde + Glycine  (cytosol)
   Genes: WP_014231041.1 or WP_065303555.1

3. Threonine aldolase (THRAi), EC 4.1.2.5
   L-Threonine -> Acetaldehyde + Glycine  (cytosol)
   Genes: WP_014231041.1 or WP_065303555.1